Lightreactions in Arabidopsis thaliana
Subsystem of Model Exported from COBRA Toolbox (emilpaulitz/PCM), a genome-scale metabolic model of Arabidopsis thaliana. It holds 6 reactions and 55 genes.

1. Ferredoxin:NADP+ oxidoreductase, EC 1.18.1.2
   NADP+ + H+, proton + 2 Reduced ferredoxin <=> NADPH + 2 Oxidized ferredoxin  (chloroplast)
   Genes: FNR2 [At1g20020] and FNR1 [At5g66190]
   KEGG R01195; MetaNetX MNXR99609

2. photosystem I, EC 1.97.1.12
   Oxidized ferredoxin + Photon + Reduced plastocyanin => Reduced ferredoxin + Oxidized plastocyanin  (chloroplast)
   Genes: (psaB_GeneID:36487154_photosystem_I_P700_apoprotein_A2 and psaA_GeneID:36487153_photosystem_I_P700_apoprotein_A1 and psaI [AtCg00510] and psaJ_GeneID:36487123_photosystem_I_subunit_J and psaC_GeneID:36487214_photosystem_I_subunit_C and (lcl_NC_037255.1_prot_XP_024370897.1_366 or lcl_NC_037265.1_prot_XP_024391925.1_132 or lcl_NC_037268.1_prot_XP_024398188.1_1752) and PSAO [At1g08380] and PSAK [At1g30380] and PSAF [At1g31330] and PSAH2 [At1g52230] and PSAG [At1g55670] and PSAE-2 [At2g20260] and PSI-P [At2g46820] and PSAL [At4g12800] and PSAN [At5g64040]) or (psaB_GeneID:36487154_photosystem_I_P700_apoprotein_A2 and psaA_GeneID:36487153_photosystem_I_P700_apoprotein_A1 and psaI [AtCg00510] and psaJ_GeneID:36487123_photosystem_I_subunit_J and psaC_GeneID:36487214_photosystem_I_subunit_C and (lcl_NC_037255.1_prot_XP_024370897.1_366 or lcl_NC_037265.1_prot_XP_024391925.1_132 or lcl_NC_037268.1_prot_XP_024398188.1_1752) and PSAO [At1g08380] and PSAK [At1g30380] and PSAF [At1g31330] and PSAG [At1g55670] and PSAE-2 [At2g20260] and PSI-P [At2g46820] and PSAH-1 [At3g16140] and PSAL [At4g12800] and PSAN [At5g64040]) or (psaB_GeneID:36487154_photosystem_I_P700_apoprotein_A2 and psaA_GeneID:36487153_photosystem_I_P700_apoprotein_A1 and psaI [AtCg00510] and psaJ_GeneID:36487123_photosystem_I_subunit_J and psaC_GeneID:36487214_photosystem_I_subunit_C and (lcl_NC_037255.1_prot_XP_024370897.1_366 or lcl_NC_037265.1_prot_XP_024391925.1_132 or lcl_NC_037268.1_prot_XP_024398188.1_1752) and PSAO [At1g08380] and PSAK [At1g30380] and PSAF [At1g31330] and PSAH2 [At1g52230] and PSAG [At1g55670] and PSI-P [At2g46820] and PSAL [At4g12800] and PSAE-1 [At4g28750] and PSAN [At5g64040]) or (psaB_GeneID:36487154_photosystem_I_P700_apoprotein_A2 and psaA_GeneID:36487153_photosystem_I_P700_apoprotein_A1 and psaI [AtCg00510] and psaJ_GeneID:36487123_photosystem_I_subunit_J and psaC_GeneID:36487214_photosystem_I_subunit_C and PSAO [At1g08380] and PSAK [At1g30380] and PSAF [At1g31330] and PSAH2 [At1g52230] and PSAG [At1g55670] and PSAE-2 [At2g20260] and PSI-P [At2g46820] and (lcl_NC_037255.1_prot_XP_024370897.1_366 or lcl_NC_037258.1_prot_XP_024379481.1_116 or lcl_NC_037265.1_prot_XP_024391925.1_132 or lcl_NC_037268.1_prot_XP_024398188.1_1752) and PSAL [At4g12800] and PSAN [At5g64040]) or (psaB_GeneID:36487154_photosystem_I_P700_apoprotein_A2 and psaA_GeneID:36487153_photosystem_I_P700_apoprotein_A1 and psaI [AtCg00510] and psaJ_GeneID:36487123_photosystem_I_subunit_J and psaC_GeneID:36487214_photosystem_I_subunit_C and (lcl_NC_037255.1_prot_XP_024370897.1_366 or lcl_NC_037265.1_prot_XP_024391925.1_132 or lcl_NC_037268.1_prot_XP_024398188.1_1752) and PSAO [At1g08380] and PSAK [At1g30380] and PSAF [At1g31330] and PSAG [At1g55670] and PSI-P [At2g46820] and PSAH-1 [At3g16140] and PSAL [At4g12800] and PSAE-1 [At4g28750] and PSAN [At5g64040]) or (psaB_GeneID:36487154_photosystem_I_P700_apoprotein_A2 and psaA_GeneID:36487153_photosystem_I_P700_apoprotein_A1 and psaI [AtCg00510] and psaJ_GeneID:36487123_photosystem_I_subunit_J and psaC_GeneID:36487214_photosystem_I_subunit_C and PSAO [At1g08380] and PSAK [At1g30380] and PSAF [At1g31330] and PSAG [At1g55670] and PSAE-2 [At2g20260] and PSI-P [At2g46820] and PSAH-1 [At3g16140] and (lcl_NC_037255.1_prot_XP_024370897.1_366 or lcl_NC_037258.1_prot_XP_024379481.1_116 or lcl_NC_037265.1_prot_XP_024391925.1_132 or lcl_NC_037268.1_prot_XP_024398188.1_1752) and PSAL [At4g12800] and PSAN [At5g64040]) or (psaB_GeneID:36487154_photosystem_I_P700_apoprotein_A2 and psaA_GeneID:36487153_photosystem_I_P700_apoprotein_A1 and psaI [AtCg00510] and psaJ_GeneID:36487123_photosystem_I_subunit_J and psaC_GeneID:36487214_photosystem_I_subunit_C and PSAO [At1g08380] and PSAK [At1g30380] and PSAF [At1g31330] and PSAH2 [At1g52230] and PSAG [At1g55670] and PSI-P [At2g46820] and (lcl_NC_037255.1_prot_XP_024370897.1_366 or lcl_NC_037258.1_prot_XP_024379481.1_116 or lcl_NC_037265.1_prot_XP_024391925.1_132 or lcl_NC_037268.1_prot_XP_024398188.1_1752) and PSAL [At4g12800] and PSAE-1 [At4g28750] and PSAN [At5g64040]) or (psaB_GeneID:36487154_photosystem_I_P700_apoprotein_A2 and psaA_GeneID:36487153_photosystem_I_P700_apoprotein_A1 and psaI [AtCg00510] and psaJ_GeneID:36487123_photosystem_I_subunit_J and psaC_GeneID:36487214_photosystem_I_subunit_C and PSAO [At1g08380] and PSAK [At1g30380] and PSAF [At1g31330] and PSAG [At1g55670] and PSI-P [At2g46820] and PSAH-1 [At3g16140] and (lcl_NC_037255.1_prot_XP_024370897.1_366 or lcl_NC_037258.1_prot_XP_024379481.1_116 or lcl_NC_037265.1_prot_XP_024391925.1_132 or lcl_NC_037268.1_prot_XP_024398188.1_1752) and PSAL [At4g12800] and PSAE-1 [At4g28750] and PSAN [At5g64040])
   KEGG R09542; MetaNetX MNXR112961

3. ferredoxin---quinone oxidoreductase (H+-translocating); NDH-1L complex; 7.1.1.10, EC 7.1.1.-
   6 H+, proton [chloroplast] + 2 Reduced ferredoxin [chloroplast] + Plastoquinone-9 [chloroplast] => 2 Oxidized ferredoxin [chloroplast] + Plastoquinol-9 [chloroplast] + 4 H+, proton [thylakoidLumen]
   Genes: ndhH_GeneID:36487219_NADH_dehydrogenase_subunit_H
   Note: 10.7554/eLife.49305

4. ATPase_h, EC 3.6.3.14
   Adenosine 5-diphosphate [chloroplast] + Orthophosphate [chloroplast] + 4 H+, proton [thylakoidLumen] <=> H2O, water [chloroplast] + Adenosine 5-triphosphate [chloroplast] + 3 H+, proton [chloroplast]
   Genes: atpA_GeneID:36487180_CF1_subunit_alpha and atpF [AtCg00130] and atpH_GeneID:36487182_CF0_subunit_III and atpI_GeneID:36487183_CF0_subunit_IV and atpE [AtCg00470] and atpB_GeneID:36487140_CF1_subunit_beta
   Rhea 13065, 13066; KEGG R00086; MetaNetX MNXR153054

5. photosystem II, EC 1.10.3.9
   2 H2O, water [chloroplast] + 4 H+, proton [chloroplast] + 4 Photon [chloroplast] + 2 Plastoquinone-9 [chloroplast] => O2, oxygen [chloroplast] + 2 Plastoquinol-9 [chloroplast] + 4 H+, proton [thylakoidLumen]
   Genes: (psbA_GeneID:36487168_photosystem_II_protein_D1 and psbK [AtCg00070] and psbI_GeneID:36487174_photosystem_II_subunit_I and psbM_GeneID:36487110_photosystem_II_subunit_M and psbD_GeneID:36487161_photosystem_II_protein_D2 and psbC_GeneID:36487160_photosystem_II_43_kDa_protein_ and psbZ [AtCg00300] and psbJ_GeneID:36487131_photosystem_II_subunit_J and psbL_GeneID:36487130_photosystem_II_subunit_L and psbF_GeneID:36487129_cytochrome_b559_subunit_beta and psbE_GeneID:36487128_cytochrome_b559_subunit_alpha and psbB_GeneID:36487119_photosystem_II_47_kDa_protein_ and psbT_GeneID:36487118_photosystem_II_subunit_T and pbf1_GeneID:36487117_photosystem_biogenesis_factor_1 and psbH [AtCg00710] and PSBP-1 [At1g06680] and NPQ4 [At1g44575] and PSBY [At1g67740] and PSBR [At1g79040] and PSBX [At2g06520] and PSBW [At2g30570] and PSBTN [At3g21055] and PSBO2 [At3g50820] and PSBQ-2 [At4g05180]) or (psbA_GeneID:36487168_photosystem_II_protein_D1 and psbK [AtCg00070] and psbI_GeneID:36487174_photosystem_II_subunit_I and psbM_GeneID:36487110_photosystem_II_subunit_M and psbD_GeneID:36487161_photosystem_II_protein_D2 and psbC_GeneID:36487160_photosystem_II_43_kDa_protein_ and psbZ [AtCg00300] and psbJ_GeneID:36487131_photosystem_II_subunit_J and psbL_GeneID:36487130_photosystem_II_subunit_L and psbF_GeneID:36487129_cytochrome_b559_subunit_beta and psbE_GeneID:36487128_cytochrome_b559_subunit_alpha and psbB_GeneID:36487119_photosystem_II_47_kDa_protein_ and psbT_GeneID:36487118_photosystem_II_subunit_T and pbf1_GeneID:36487117_photosystem_biogenesis_factor_1 and psbH [AtCg00710] and PSBP-1 [At1g06680] and NPQ4 [At1g44575] and PSBY [At1g67740] and PSBR [At1g79040] and PSBX [At2g06520] and PSBW [At2g30570] and PSBTN [At3g21055] and PSBO2 [At3g50820] and PSBQA [At4g21280]) or (psbA_GeneID:36487168_photosystem_II_protein_D1 and psbK [AtCg00070] and psbI_GeneID:36487174_photosystem_II_subunit_I and psbM_GeneID:36487110_photosystem_II_subunit_M and psbD_GeneID:36487161_photosystem_II_protein_D2 and psbC_GeneID:36487160_photosystem_II_43_kDa_protein_ and psbZ [AtCg00300] and psbJ_GeneID:36487131_photosystem_II_subunit_J and psbL_GeneID:36487130_photosystem_II_subunit_L and psbF_GeneID:36487129_cytochrome_b559_subunit_beta and psbE_GeneID:36487128_cytochrome_b559_subunit_alpha and psbB_GeneID:36487119_photosystem_II_47_kDa_protein_ and psbT_GeneID:36487118_photosystem_II_subunit_T and pbf1_GeneID:36487117_photosystem_biogenesis_factor_1 and psbH [AtCg00710] and PSBP-1 [At1g06680] and NPQ4 [At1g44575] and PSBY [At1g67740] and PSBR [At1g79040] and PSBX [At2g06520] and PSBW [At2g30570] and PSBTN [At3g21055] and PSBQ-2 [At4g05180] and PSBO1 [At5g66570]) or (psbA_GeneID:36487168_photosystem_II_protein_D1 and psbK [AtCg00070] and psbI_GeneID:36487174_photosystem_II_subunit_I and psbM_GeneID:36487110_photosystem_II_subunit_M and psbD_GeneID:36487161_photosystem_II_protein_D2 and psbC_GeneID:36487160_photosystem_II_43_kDa_protein_ and psbZ [AtCg00300] and psbJ_GeneID:36487131_photosystem_II_subunit_J and psbL_GeneID:36487130_photosystem_II_subunit_L and psbF_GeneID:36487129_cytochrome_b559_subunit_beta and psbE_GeneID:36487128_cytochrome_b559_subunit_alpha and psbB_GeneID:36487119_photosystem_II_47_kDa_protein_ and psbT_GeneID:36487118_photosystem_II_subunit_T and pbf1_GeneID:36487117_photosystem_biogenesis_factor_1 and psbH [AtCg00710] and PSBP-1 [At1g06680] and NPQ4 [At1g44575] and PSBY [At1g67740] and PSBR [At1g79040] and PSBX [At2g06520] and PSBW [At2g30570] and PSBTN [At3g21055] and PSBQA [At4g21280] and PSBO1 [At5g66570])
   KEGG R09503; MetaNetX MNXR112923

6. Plastoquinol:oxidized-plastocyanin oxidoreductase, EC 7.1.1.6
   2 H+, proton [chloroplast] + 2 Oxidized plastocyanin [chloroplast] + Plastoquinol-9 [chloroplast] => 2 Reduced plastocyanin [chloroplast] + Plastoquinone-9 [chloroplast] + 4 H+, proton [thylakoidLumen]
   KEGG R08409